A KEGG organism pathway
Organism: Burkholderia sp. HB1 (Prokaryotes > Bacteria > Betaproteobacteria > Burkholderia)
Genes are placed on KEGG's reference pathway by orthology. The organism may not use every step.

[Genes]
* AC233_12870: DNA polymerase III subunit epsilon [K02342; EC 2.7.7.7]
* AC233_13845: DNA polymerase III subunit epsilon [K02342; EC 2.7.7.7]
* dnaE (AC233_04665): DNA polymerase III subunit alpha [K02337; EC 2.7.7.7]
* AC233_07485: DNA polymerase III subunit gamma/tau [K02343; EC 2.7.7.7]
* AC233_08060: DNA polymerase III subunit delta' [K02341; EC 2.7.7.7]
* AC233_15350: DNA polymerase III subunit delta [K02340; EC 2.7.7.7]
* AC233_03670: DNA polymerase III subunit chi [K02339; EC 2.7.7.7]
* AC233_00010: DNA polymerase III subunit beta [K02338; EC 2.7.7.7]
* AC233_07295: DNA helicase [K02314; EC 5.6.2.3]
* AC233_25135: DNA primase [K02316; EC 2.7.7.101]
* AC233_01875: single-stranded DNA-binding protein [K03111]
* rnhA (AC233_12865): ribonuclease H [K03469; EC 3.1.26.4]
* AC233_09830: ribonuclease HII [K03470; EC 3.1.26.4]
* AC233_25200: DNA polymerase I [K02335; EC 2.7.7.7]
* ligA (AC233_09930): NAD-dependent DNA ligase LigA [K01972; EC 6.5.1.2]

Name of this pathway: DNA replication - Burkholderia sp. HB1
KEGG pathway buq03030
Class: Genetic Information Processing > Replication and repair
